Starch and sucrose metabolism in Escherichia coli KTE154
Subsystem of AGORA2 Escherichia coli KTE154, a genome-scale metabolic model of Escherichia coli KTE154, version 2.01. It holds 27 reactions and 31 genes.

1. 1,4-beta-D-Glucan glucohydrolase, EC 3.2.1.21
   cellobiose + H2O => 2 D-glucose  (cytosol)
   Genes: WP_000871504.1
   MetaNetX MNXR6106

2. beta-glucosidase (methyl-alpha-D-glucoside), EC 3.2.1.21
   H2O + alpha-Methyl-D-glucoside <=> D-glucose + methanol  (cytosol)
   Genes: WP_000871504.1
   MetaNetX MNXR94312

3. beta-glucosidase, EC 3.2.1.21
   H2O + beta-Methylglucoside <=> D-glucose + methanol  (cytosol)
   Genes: WP_000871504.1
   MetaNetX MNXR94313

4. Maltose phosphorylase, EC 2.4.1.8
   Maltose + phosphate <=> beta D-Glucose 1-phosphate + D-glucose  (cytosol)
   Genes: A317_RS20265 and A317_RS20265
   MetaNetX MNXR93724

5. alpha,alpha-Trehalose:orthophosphate beta-D-glucosyltransferase, EC 2.4.1.64
   phosphate + Trehalose <=> beta D-Glucose 1-phosphate + D-glucose  (cytosol)
   Genes: A317_RS20265 and A317_RS20265
   MetaNetX MNXR93767

6. Sucrose:sucrose 1F-beta-D-fructosyltransferase
   2 Sucrose <=> 1F-beta-D-Fructosylsucrose + D-glucose  (cytosol)
   Genes: WP_001307697.1 or A317_RS18080

7. beta-glucoside kinase, cellobiose kinase
   ATP + cellobiose => 6-Phospho-beta-D-glucosyl-(1,4)-D-glucose + ADP + H+  (cytosol)
   Genes: A317_RS18945 or WP_001619316.1
   MetaNetX MNXR26477

8. glycogen synthase (ADPGlc), EC 2.4.1.21
   ADP alpha-D-glucoside(2-) => ADP + Glycogen + H+  (cytosol)
   Genes: A317_RS07470
   MetaNetX MNXR80378

9. glycogen phosphorylase
   Glycogen + phosphate => D-Glucose 1-phosphate  (cytosol)
   Genes: (WP_001411461.1 or A317_RS07400) or (WP_000993449.1 or A317_RS07465)
   MetaNetX MNXR93939

10. 3 phospho D glyceroyl phosphate alpha D glucose 1 phosphate 6 phosphotransferase
   3-Phospho-D-glyceroyl phosphate + D-Glucose 1-phosphate => 3-Phospho-D-glycerate + Alpha-D-Glucose 1,6-bisphosphate  (cytosol)
   Genes: A317_RS10245

11. D Glucose 1 phosphate D glucose 1 phosphate 6 phosphotransferase irreversible
   2 D-Glucose 1-phosphate + H+ => Alpha-D-Glucose 1,6-bisphosphate + D-glucose  (cytosol)
   Genes: WP_000037562.1

12. Maltodextrin phosphorylase (maltopentaose), EC 2.4.1.1
   maltopentaose + phosphate <=> D-Glucose 1-phosphate + Maltotetraose  (cytosol)
   Genes: WP_001411461.1 or A317_RS07400
   MetaNetX MNXR83380

13. Maltodextrin phosphorylase (maltohexaose), EC 2.4.1.1
   Maltohexaose + phosphate <=> D-Glucose 1-phosphate + maltopentaose  (cytosol)
   Genes: A317_RS07400 or WP_001411461.1
   MetaNetX MNXR39735

14. Maltodextrin phosphorylase (maltoheptaose), EC 2.4.1.1
   maltoheptaose + phosphate <=> D-Glucose 1-phosphate + Maltohexaose  (cytosol)
   Genes: A317_RS07400 or WP_001411461.1
   MetaNetX MNXR39736

15. Amylomaltase (maltohexaose), EC 2.4.1.25
   Maltose + Maltohexaose => D-glucose + maltoheptaose  (cytosol)
   Genes: A317_RS07395
   MetaNetX MNXR94166

16. Amylomaltase (maltopentaose), EC 2.4.1.25
   Maltose + maltopentaose => D-glucose + Maltohexaose  (cytosol)
   Genes: A317_RS07395
   MetaNetX MNXR94165

17. Amylomaltase (maltotetraose), EC 2.4.1.25
   Maltose + Maltotetraose => D-glucose + maltopentaose  (cytosol)
   Genes: A317_RS07395
   MetaNetX MNXR94164

18. maltose-6-phosphate hydrolase, EC 3.2.1.122
   H2O + Maltose 6-phosphate => D-Glucose 6-phosphate + D-glucose  (cytosol)
   MetaNetX MNXR93691

19. alpha,alpha-trehalose-phosphate synthase (UDP-forming), EC 2.4.1.15
   D-Glucose 6-phosphate + UDPglucose => H+ + alpha,alpha-Trehalose 6-phosphate + UDP  (cytosol)
   Genes: A317_RS23360
   MetaNetX MNXR69996

20. trehalose-6-phosphate hydrolase, EC 3.2.1.93
   H2O + alpha,alpha-Trehalose 6-phosphate => D-Glucose 6-phosphate + D-glucose  (cytosol)
   Genes: A317_RS12080
   MetaNetX MNXR93690

21. trehalose-phosphatase, EC 3.1.3.12
   H2O + alpha,alpha-Trehalose 6-phosphate => phosphate + Trehalose  (cytosol)
   Genes: A317_RS23365
   MetaNetX MNXR5121

22. maltose trehalose isomerase, EC 5.4.99.16
   Trehalose <=> Maltose  (cytosol)
   Genes: A317_RS04815 or WP_000073223.1
   MetaNetX MNXR3648

23. Amylomaltase (maltotriose), EC 2.4.1.25
   Maltose + maltotriose => D-glucose + Maltotetraose  (cytosol)
   Genes: A317_RS07395
   MetaNetX MNXR94163

24. Alpha-Glucosidase, EC 3.2.1.20
   H2O + Maltose => 2 D-glucose  (cytosol)
   Genes: WP_001618864.1 or A317_RS15500 or A317_RS17045
   KEGG R00028; MetaNetX MNXR101350

25. maltose O-acetyltransferase, EC 2.3.1.79
   Acetyl-CoA + Maltose <=> Acetyl-maltose + CoA  (cytosol)
   Genes: A317_RS15785 or WP_000102564.1
   MetaNetX MNXR3392

26. Alpha, Alpha-Trehalase, EC 3.2.1.28
   H2O + Trehalose => 2 D-glucose  (cytosol)
   Genes: (WP_000934218.1 or WP_000841714.1 or A317_RS19320) or A317_RS08085 or (A317_RS21885 or WP_000945878.1)
   KEGG R06103; MetaNetX MNXR95163

27. UDPglucose Pyrophosphohydrolase, EC 3.6.1.45, 3.6.1.8, 3.6.1.9
   H2O + UDPglucose => D-Glucose 1-phosphate + 2 H+ + UMP  (cytosol)
   Genes: A317_RS15895
   KEGG R00287; MetaNetX MNXR105070

Genes: A317_RS07395, WP_000871504.1, A317_RS18945, WP_001619316.1, A317_RS10245, WP_000037562.1, WP_001411461.1, A317_RS07400, WP_000993449.1, A317_RS07465, A317_RS07470, WP_001618864.1, A317_RS15500, A317_RS17045, A317_RS15785, WP_000102564.1, A317_RS20265, A317_RS04815, WP_000073223.1, WP_001307697.1, A317_RS18080, A317_RS12080, A317_RS23365, A317_RS23360, WP_000934218.1, WP_000841714.1, A317_RS19320, A317_RS08085, A317_RS21885, WP_000945878.1, A317_RS15895